One subsystem of AGORA2 Escherichia coli P0298942 1, a genome-scale metabolic model of Escherichia coli P0298942 1, version 2.01: 1147 reactions (part 6 of 6).

- Sb_Y (Intermediate Of M4) [cytosol] => Sb_Y (Intermediate Of M4) [periplasm]. beta-glucuronidase reaction product export Sb_Y (Intermediate Of M4), periplasmatic, no gene assigned.
- Sb_Y (Intermediate Of M4) [extracellular space] <=> Sb_Y (Intermediate Of M4) [periplasm]. Sb_Y (Intermediate Of M4) diffusion extracellular to periplasm, no gene assigned.
- SCH 488128 [extracellular space] <=> SCH 488128 [periplasm]. SCH 488128 diffusion extracellular to periplasm, no gene assigned.
- H+ [periplasm] + SCH 488128 [periplasm] => H+ [cytosol] + SCH 488128 [cytosol]. Glucuronate transport in via proton symport SCH 488128, periplasmatic, no gene assigned.
- SCH 57871 Glucuronide [extracellular space] <=> SCH 57871 Glucuronide [periplasm]. SCH 57871 Glucuronide diffusion extracellular to periplasm, no gene assigned.
- H+ [periplasm] + SCH 57871 Glucuronide [periplasm] => H+ [cytosol] + SCH 57871 Glucuronide [cytosol]. Glucuronate transport in via proton symport SCH 57871 Glucuronide, periplasmatic, no gene assigned.
- SCH 57871 [cytosol] => SCH 57871 [periplasm]. beta-glucuronidase reaction product export SCH 57871, periplasmatic, no gene assigned.
- SCH 57871 [extracellular space] <=> SCH 57871 [periplasm]. SCH 57871 diffusion extracellular to periplasm, no gene assigned.
- selenite [extracellular space] <=> selenite [periplasm]. selenite diffusion extracellular to periplasm, no gene assigned.
- selenate [extracellular space] <=> selenate [periplasm]. selenate diffusion extracellular to periplasm, no gene assigned.
- D-serine [extracellular space] <=> D-serine [periplasm]. D-serine diffusion extracellular to periplasm, no gene assigned.
- H+ [periplasm] + D-serine [periplasm] <=> H+ [cytosol] + D-serine [cytosol]. d_Serine transport via proton symport, periplasmatic, no gene assigned.
- L-serine [extracellular space] <=> L-serine [periplasm]. L-serine diffusion extracellular to periplasm, no gene assigned.
- H+ [periplasm] + L-serine [periplasm] => H+ [cytosol] + L-serine [cytosol]. Major Facilitator (Mfs) Tcdb:2.A.18.8.1, periplasmatic, no gene assigned.
- L-serine [periplasm] <=> L-serine [cytosol]. Major Facilitator (Mfs) Tcdb:2.A.1.44.1, periplasmatic, no gene assigned.
- Nw 1689 Acyl Glucuronide [extracellular space] <=> Nw 1689 Acyl Glucuronide [periplasm]. Nw 1689 Acyl Glucuronide diffusion extracellular to periplasm, no gene assigned.
- H+ [periplasm] + Nw 1689 Acyl Glucuronide [periplasm] => H+ [cytosol] + Nw 1689 Acyl Glucuronide [cytosol]. Glucuronate transport in via proton symport Nw 1689 Acyl Glucuronide, periplasmatic, no gene assigned.
- Nw 1689 (N-Dealkylated Safinamide) [cytosol] => Nw 1689 (N-Dealkylated Safinamide) [periplasm]. beta-glucuronidase reaction product export Nw 1689 (N-Dealkylated Safinamide), periplasmatic, no gene assigned.
- Nw 1689 (N-Dealkylated Safinamide) [extracellular space] <=> Nw 1689 (N-Dealkylated Safinamide) [periplasm]. Nw 1689 (N-Dealkylated Safinamide) diffusion extracellular to periplasm, no gene assigned.
- Sulfathiazole Glucuronide [extracellular space] <=> Sulfathiazole Glucuronide [periplasm]. Sulfathiazole Glucuronide diffusion extracellular to periplasm, no gene assigned.
- H+ [periplasm] + Sulfathiazole Glucuronide [periplasm] => H+ [cytosol] + Sulfathiazole Glucuronide [cytosol]. Glucuronate transport in via proton symport Sulfathiazole Glucuronide, periplasmatic, no gene assigned.
- Sulfathiazole [cytosol] => Sulfathiazole [periplasm]. beta-glucuronidase reaction product export Sulfathiazole, periplasmatic, no gene assigned.
- Sulfathiazole [extracellular space] <=> Sulfathiazole [periplasm]. Sulfathiazole diffusion extracellular to periplasm, no gene assigned.
- Siroheme [extracellular space] <=> Siroheme [periplasm]. Siroheme diffusion extracellular to periplasm, no gene assigned.
- ATP [cytosol] + H2O [cytosol] + Siroheme [periplasm] => ADP [cytosol] + H+ [cytosol] + phosphate [cytosol] + Siroheme [cytosol]. Siroheme transport via ABC system, periplasmatic, no gene assigned.
- simvastatin-acyl-glucuronide [extracellular space] <=> simvastatin-acyl-glucuronide [periplasm]. simvastatin-acyl-glucuronide diffusion extracellular to periplasm, no gene assigned.
- H+ [periplasm] + simvastatin-acyl-glucuronide [periplasm] => H+ [cytosol] + simvastatin-acyl-glucuronide [cytosol]. Glucuronate transport in via proton symport simvastatin-acyl-glucuronide, periplasmatic, no gene assigned.
- 2-Sulfamoylacetylphenol Glucuronide [extracellular space] <=> 2-Sulfamoylacetylphenol Glucuronide [periplasm]. 2-Sulfamoylacetylphenol Glucuronide diffusion extracellular to periplasm, no gene assigned.
- H+ [periplasm] + 2-Sulfamoylacetylphenol Glucuronide [periplasm] => H+ [cytosol] + 2-Sulfamoylacetylphenol Glucuronide [cytosol]. Glucuronate transport in via proton symport 2-Sulfamoylacetylphenol Glucuronide, periplasmatic, no gene assigned.
- 2-Sulfamoylacetylphenol [cytosol] => 2-Sulfamoylacetylphenol [periplasm]. beta-glucuronidase reaction product export 2-Sulfamoylacetylphenol, periplasmatic, no gene assigned.
- 2-Sulfamoylacetylphenol [extracellular space] <=> 2-Sulfamoylacetylphenol [periplasm]. 2-Sulfamoylacetylphenol diffusion extracellular to periplasm, no gene assigned.
- simvastatin dihydroxy acid form [cytosol] => simvastatin dihydroxy acid form [periplasm]. beta-glucuronidase reaction product export simvastatin dihydroxy acid form, periplasmatic, no gene assigned.
- simvastatin dihydroxy acid form [extracellular space] <=> simvastatin dihydroxy acid form [periplasm]. simvastatin dihydroxy acid form diffusion extracellular to periplasm, no gene assigned.
- SN38 glucuronide [extracellular space] <=> SN38 glucuronide [periplasm]. SN38 glucuronide diffusion extracellular to periplasm, no gene assigned.
- H+ [periplasm] + SN38 glucuronide [periplasm] => H+ [cytosol] + SN38 glucuronide [cytosol]. Glucuronate transport in via proton symport SN38 glucuronide, periplasmatic, no gene assigned.
- SN-38 [cytosol] => SN-38 [periplasm]. beta-glucuronidase reaction product export SN-38 (active metabolite of irinotecan), periplasmatic, no gene assigned.
- SN-38 [extracellular space] <=> SN-38 [periplasm]. SN-38 diffusion extracellular to periplasm, no gene assigned.
- sulfate [extracellular space] <=> sulfate [periplasm]. sulfate diffusion extracellular to periplasm, no gene assigned.
- H+ [periplasm] + sulfate [periplasm] <=> H+ [cytosol] + sulfate [cytosol]. sulfate transport in via proton symport, periplasmatic, no gene assigned.
- ATP [cytosol] + H2O [cytosol] + sulfate [periplasm] => ADP [cytosol] + H+ [cytosol] + phosphate [cytosol] + sulfate [cytosol]. sulfate transport via ABC system, periplasmatic (EC 3.6.3.25), no gene assigned.
- Spermidine [extracellular space] <=> Spermidine [periplasm]. Spermidine diffusion extracellular to periplasm, no gene assigned.
- ATP [cytosol] + H2O [cytosol] + Spermidine [periplasm] => ADP [cytosol] + H+ [cytosol] + phosphate [cytosol] + Spermidine [cytosol]. spermidine transport via ABC system, periplasmatic (EC 3.6.3.31), no gene assigned.
- Sulfinpyrazone Glucuronide [extracellular space] <=> Sulfinpyrazone Glucuronide [periplasm]. Sulfinpyrazone Glucuronide diffusion extracellular to periplasm, no gene assigned.
- H+ [periplasm] + Sulfinpyrazone Glucuronide [periplasm] => H+ [cytosol] + Sulfinpyrazone Glucuronide [cytosol]. Glucuronate transport in via proton symport Sulfinpyrazone Glucuronide, periplasmatic, no gene assigned.
- Sulfinpyrazone Sulfone Glucuronide [extracellular space] <=> Sulfinpyrazone Sulfone Glucuronide [periplasm]. Sulfinpyrazone Sulfone Glucuronide diffusion extracellular to periplasm, no gene assigned.
- H+ [periplasm] + Sulfinpyrazone Sulfone Glucuronide [periplasm] => H+ [cytosol] + Sulfinpyrazone Sulfone Glucuronide [cytosol]. Glucuronate transport in via proton symport Sulfinpyrazone Sulfone Glucuronide, periplasmatic, no gene assigned.
- Sulfinpyrazone Sulfone [cytosol] => Sulfinpyrazone Sulfone [periplasm]. beta-glucuronidase reaction product export Sulfinpyrazone Sulfone, periplasmatic, no gene assigned.
- Sulfinpyrazone Sulfone [extracellular space] <=> Sulfinpyrazone Sulfone [periplasm]. Sulfinpyrazone Sulfone diffusion extracellular to periplasm, no gene assigned.
- Sulfinpyrazone [cytosol] => Sulfinpyrazone [periplasm]. beta-glucuronidase reaction product export Sulfinpyrazone, periplasmatic, no gene assigned.
- Sulfinpyrazone [extracellular space] <=> Sulfinpyrazone [periplasm]. Sulfinpyrazone diffusion extracellular to periplasm, no gene assigned.
- Sitagliptin M3 (Ether Glucuronide Conjugate Of A Hydroxylated Derivative) [extracellular space] <=> Sitagliptin M3 (Ether Glucuronide Conjugate Of A Hydroxylated Derivative) [periplasm]. Sitagliptin M3 (Ether Glucuronide Conjugate Of A Hydroxylated Derivative) diffusion extracellular to periplasm, no gene assigned.
- H+ [periplasm] + Sitagliptin M3 (Ether Glucuronide Conjugate Of A Hydroxylated Derivative) [periplasm] => H+ [cytosol] + Sitagliptin M3 (Ether Glucuronide Conjugate Of A Hydroxylated Derivative) [cytosol]. Glucuronate transport in via proton symport Sitagliptin M3 (Ether Glucuronide Conjugate Of A Hydroxylated Derivative), periplasm... <Preview truncated at 128 characters>, no gene assigned.
- Sitagliptin M4 (N-Carbomyl Glucuronide Conjugate) [extracellular space] <=> Sitagliptin M4 (N-Carbomyl Glucuronide Conjugate) [periplasm]. Sitagliptin M4 (N-Carbomyl Glucuronide Conjugate) diffusion extracellular to periplasm, no gene assigned.
- H+ [periplasm] + Sitagliptin M4 (N-Carbomyl Glucuronide Conjugate) [periplasm] => H+ [cytosol] + Sitagliptin M4 (N-Carbomyl Glucuronide Conjugate) [cytosol]. Glucuronate transport in via proton symport Sitagliptin M4 (N-Carbomyl Glucuronide Conjugate), periplasmatic, no gene assigned.
- Sitagliptin [cytosol] => Sitagliptin [periplasm]. beta-glucuronidase reaction product export Sitagliptin, periplasmatic, no gene assigned.
- Sitagliptin [extracellular space] <=> Sitagliptin [periplasm]. Sitagliptin diffusion extracellular to periplasm, no gene assigned.
- Sucrose [extracellular space] <=> Sucrose [periplasm]. Sucrose diffusion extracellular to periplasm, no gene assigned.
- Phosphoenolpyruvate [cytosol] + Sucrose [periplasm] => Pyruvate [cytosol] + Sucrose 6-phosphate [cytosol]. sucrose transport via PEP:Pyr PTS, periplasmatic, no gene assigned.
- sulfoacetate [extracellular space] <=> sulfoacetate [periplasm]. sulfoacetate diffusion extracellular to periplasm, no gene assigned.
- ATP [cytosol] + H2O [cytosol] + sulfoacetate [periplasm] => ADP [cytosol] + H+ [cytosol] + phosphate [cytosol] + sulfoacetate [cytosol]. sulfoacetate transport via ABC system, periplasmatic, no gene assigned.
- S-4-Hydroxywarfarin Glucuronate [extracellular space] <=> S-4-Hydroxywarfarin Glucuronate [periplasm]. S-4-Hydroxywarfarin Glucuronate diffusion extracellular to periplasm, no gene assigned.
- S-4-Hydroxywarfarin Glucuronate [periplasm] + H+ [periplasm] => S-4-Hydroxywarfarin Glucuronate [cytosol] + H+ [cytosol]. Glucuronate transport in via proton symport S-4-Hydroxywarfarin Glucuronate, periplasmatic, no gene assigned.
- S-4-Hydroxywarfarin [cytosol] => S-4-Hydroxywarfarin [periplasm]. beta-glucuronidase reaction product export S-4-Hydroxywarfarin, periplasmatic, no gene assigned.
- S-4-Hydroxywarfarin [extracellular space] <=> S-4-Hydroxywarfarin [periplasm]. S-4-Hydroxywarfarin diffusion extracellular to periplasm, no gene assigned.
- S-6-Hydroxywarfarin Glucuronate [extracellular space] <=> S-6-Hydroxywarfarin Glucuronate [periplasm]. S-6-Hydroxywarfarin Glucuronate diffusion extracellular to periplasm, no gene assigned.
- S-6-Hydroxywarfarin Glucuronate [periplasm] + H+ [periplasm] => S-6-Hydroxywarfarin Glucuronate [cytosol] + H+ [cytosol]. Glucuronate transport in via proton symport S-6-Hydroxywarfarin Glucuronate, periplasmatic, no gene assigned.
- S-6-Hydroxywarfarin [cytosol] => S-6-Hydroxywarfarin [periplasm]. beta-glucuronidase reaction product export S-6-Hydroxywarfarin, periplasmatic, no gene assigned.
- S-6-Hydroxywarfarin [extracellular space] <=> S-6-Hydroxywarfarin [periplasm]. S-6-Hydroxywarfarin diffusion extracellular to periplasm, no gene assigned.
- D-Tagaturonate [extracellular space] <=> D-Tagaturonate [periplasm]. D-Tagaturonate diffusion extracellular to periplasm, no gene assigned.
- ATP [cytosol] + H2O [cytosol] + D-Tagaturonate [periplasm] => ADP [cytosol] + H+ [cytosol] + phosphate [cytosol] + D-Tagaturonate [cytosol]. D-Tagaturonate transport via ABC system, periplasmatic, no gene assigned.
- N-(2-Methyl-3-Chlorophenyl)-Anthranilic Acid [extracellular space] <=> N-(2-Methyl-3-Chlorophenyl)-Anthranilic Acid [periplasm]. N-(2-Methyl-3-Chlorophenyl)-Anthranilic Acid diffusion extracellular to periplasm, no gene assigned.
- H+ [periplasm] + N-(2-Methyl-3-Chlorophenyl)-Anthranilic Acid [periplasm] => H+ [cytosol] + N-(2-Methyl-3-Chlorophenyl)-Anthranilic Acid [cytosol]. Glucuronate transport in via proton symport N-(2-Methyl-3-Chlorophenyl)-Anthranilic Acid, periplasmatic, no gene assigned.
- Taurine [extracellular space] <=> Taurine [periplasm]. Taurine diffusion extracellular to periplasm, no gene assigned.
- ATP [cytosol] + H2O [cytosol] + Taurine [periplasm] => ADP [cytosol] + H+ [cytosol] + phosphate [cytosol] + Taurine [cytosol]. taurine transport via ABC system, periplasmatic (EC 3.6.3.36), no gene assigned.
- Troglitazone Glucuronide [extracellular space] <=> Troglitazone Glucuronide [periplasm]. Troglitazone Glucuronide diffusion extracellular to periplasm, no gene assigned.
- H+ [periplasm] + Troglitazone Glucuronide [periplasm] => H+ [cytosol] + Troglitazone Glucuronide [cytosol]. Glucuronate transport in via proton symport Troglitazone Glucuronide, periplasmatic, no gene assigned.
- Troglitazone [cytosol] => Troglitazone [periplasm]. beta-glucuronidase reaction product export Troglitazone, periplasmatic, no gene assigned.
- Troglitazone [extracellular space] <=> Troglitazone [periplasm]. Troglitazone diffusion extracellular to periplasm, no gene assigned.
- 5,6,7,8-Tetrahydrofolate [cytosol] => 5,6,7,8-Tetrahydrofolate [periplasm]. Tetrahydrofolate secretion, periplasmatic, no gene assigned.
- 5,6,7,8-Tetrahydrofolate [extracellular space] <=> 5,6,7,8-Tetrahydrofolate [periplasm]. 5,6,7,8-Tetrahydrofolate diffusion extracellular to periplasm, no gene assigned.
- Thiamin [extracellular space] <=> Thiamin [periplasm]. Thiamin diffusion extracellular to periplasm, no gene assigned.
- ATP [cytosol] + H2O [cytosol] + Thiamin [periplasm] => ADP [cytosol] + H+ [cytosol] + phosphate [cytosol] + Thiamin [cytosol]. thiamine transport via ABC system, periplasmatic, no gene assigned.
- Thiamin [cytosol] => Thiamin [periplasm]. Thiamine export via diffusion, periplasmatic, no gene assigned.
- L-threonine [extracellular space] <=> L-threonine [periplasm]. L-threonine diffusion extracellular to periplasm, no gene assigned.
- H+ [periplasm] + L-threonine [periplasm] <=> H+ [cytosol] + L-threonine [cytosol]. L-threonine reversible transport via proton symport, periplasmatic, no gene assigned.
- thiomethyl-sulphoxide-conjugate-acetaminophen [cytosol] => thiomethyl-sulphoxide-conjugate-acetaminophen [periplasm]. beta-glucuronidase reaction product export thiomethyl-sulphoxide-conjugate-acetaminophen, periplasmatic, no gene assigned.
- thiomethyl-sulphoxide-conjugate-acetaminophen [extracellular space] <=> thiomethyl-sulphoxide-conjugate-acetaminophen [periplasm]. thiomethyl-sulphoxide-conjugate-acetaminophen diffusion extracellular to periplasm, no gene assigned.
- Thymidine [extracellular space] <=> Thymidine [periplasm]. Thymidine diffusion extracellular to periplasm, no gene assigned.
- H+ [periplasm] + Thymidine [periplasm] <=> H+ [cytosol] + Thymidine [cytosol]. Thymidine Transport in via Proton Symport Reversible, periplasmatic, no gene assigned.
- Sodium [periplasm] + Thymidine [periplasm] => Sodium [cytosol] + Thymidine [cytosol]. Thymidine Transport in via Sodium Symport, periplasmatic, no gene assigned.
- Tolfenamic Acid 1A [cytosol] => Tolfenamic Acid 1A [periplasm]. beta-glucuronidase reaction product export Tolfenamic Acid 1A, periplasmatic, no gene assigned.
- Tolfenamic Acid 1A [extracellular space] <=> Tolfenamic Acid 1A [periplasm]. Tolfenamic Acid 1A diffusion extracellular to periplasm, no gene assigned.
- Tolfenamic Acid 1B [cytosol] => Tolfenamic Acid 1B [periplasm]. beta-glucuronidase reaction product export Tolfenamic Acid 1B, periplasmatic, no gene assigned.
- Tolfenamic Acid 1B [extracellular space] <=> Tolfenamic Acid 1B [periplasm]. Tolfenamic Acid 1B diffusion extracellular to periplasm, no gene assigned.
- Tolfenamic Acid 1X [cytosol] => Tolfenamic Acid 1X [periplasm]. beta-glucuronidase reaction product export Tolfenamic Acid 1X, periplasmatic, no gene assigned.
- Tolfenamic Acid 1X [extracellular space] <=> Tolfenamic Acid 1X [periplasm]. Tolfenamic Acid 1X diffusion extracellular to periplasm, no gene assigned.
- Tolfenamic Acid 2A [cytosol] => Tolfenamic Acid 2A [periplasm]. beta-glucuronidase reaction product export Tolfenamic Acid 2A, periplasmatic, no gene assigned.
- Tolfenamic Acid 2A [extracellular space] <=> Tolfenamic Acid 2A [periplasm]. Tolfenamic Acid 2A diffusion extracellular to periplasm, no gene assigned.
- Tolfenamic Acid 2 [cytosol] => Tolfenamic Acid 2 [periplasm]. beta-glucuronidase reaction product export Tolfenamic Acid 2, periplasmatic, no gene assigned.
- Tolfenamic Acid 2 [extracellular space] <=> Tolfenamic Acid 2 [periplasm]. Tolfenamic Acid 2 diffusion extracellular to periplasm, no gene assigned.
- Tolfenamic Acid 3 [cytosol] => Tolfenamic Acid 3 [periplasm]. beta-glucuronidase reaction product export Tolfenamic Acid 3, periplasmatic, no gene assigned.
- Tolfenamic Acid 3 [extracellular space] <=> Tolfenamic Acid 3 [periplasm]. Tolfenamic Acid 3 diffusion extracellular to periplasm, no gene assigned.
- Tolfenamic Acid 4 [cytosol] => Tolfenamic Acid 4 [periplasm]. beta-glucuronidase reaction product export Tolfenamic Acid 4, periplasmatic, no gene assigned.
- Tolfenamic Acid 4 [extracellular space] <=> Tolfenamic Acid 4 [periplasm]. Tolfenamic Acid 4 diffusion extracellular to periplasm, no gene assigned.
- N-(2-Hydroxymethyl-3-Chlorophenyl)-Anthranilic Acid [extracellular space] <=> N-(2-Hydroxymethyl-3-Chlorophenyl)-Anthranilic Acid [periplasm]. N-(2-Hydroxymethyl-3-Chlorophenyl)-Anthranilic Acid  diffusion extracellular to periplasm, no gene assigned.
- H+ [periplasm] + N-(2-Hydroxymethyl-3-Chlorophenyl)-Anthranilic Acid [periplasm] => H+ [cytosol] + N-(2-Hydroxymethyl-3-Chlorophenyl)-Anthranilic Acid [cytosol]. Glucuronate transport in via proton symport N-(2-Hydroxymethyl-3-Chlorophenyl)-Anthranilic Acid, periplasmatic, no gene assigned.
- N-(2-Hydroxymethyl-3-Chloro-4-Hydroxyphenyl)-Anthranilic Acid [extracellular space] <=> N-(2-Hydroxymethyl-3-Chloro-4-Hydroxyphenyl)-Anthranilic Acid [periplasm]. N-(2-Hydroxymethyl-3-Chloro-4-Hydroxyphenyl)-Anthranilic Acid  diffusion extracellular to periplasm, no gene assigned.
- H+ [periplasm] + N-(2-Hydroxymethyl-3-Chloro-4-Hydroxyphenyl)-Anthranilic Acid [periplasm] => H+ [cytosol] + N-(2-Hydroxymethyl-3-Chloro-4-Hydroxyphenyl)-Anthranilic Acid [cytosol]. Glucuronate transport in via proton symport N-(2-Hydroxymethyl-3-Chloro-4-Hydroxyphenyl)-Anthranilic Acid, periplasmatic, no gene assigned.
- N-(2-Formyl-3-Chlorophenyl) Anthranilic Acid [extracellular space] <=> N-(2-Formyl-3-Chlorophenyl) Anthranilic Acid [periplasm]. N-(2-Formyl-3-Chlorophenyl) Anthranilic Acid  diffusion extracellular to periplasm, no gene assigned.
- H+ [periplasm] + N-(2-Formyl-3-Chlorophenyl) Anthranilic Acid [periplasm] => H+ [cytosol] + N-(2-Formyl-3-Chlorophenyl) Anthranilic Acid [cytosol]. Glucuronate transport in via proton symport N-(2-Formyl-3-Chlorophenyl) Anthranilic Acid, periplasmatic, no gene assigned.
- Tolfenamic Acid M4A [extracellular space] <=> Tolfenamic Acid M4A [periplasm]. Tolfenamic Acid M4A diffusion extracellular to periplasm, no gene assigned.
- H+ [periplasm] + Tolfenamic Acid M4A [periplasm] => H+ [cytosol] + Tolfenamic Acid M4A [cytosol]. Glucuronate transport in via proton symport Tolfenamic Acid M4A, periplasmatic, no gene assigned.
- N-(2-Methyl-3- Chloro-4-Hydroxyphenyl)-Anthranilic Acid [extracellular space] <=> N-(2-Methyl-3- Chloro-4-Hydroxyphenyl)-Anthranilic Acid [periplasm]. N-(2-Methyl-3- Chloro-4-Hydroxyphenyl)-Anthranilic Acid  diffusion extracellular to periplasm, no gene assigned.
- H+ [periplasm] + N-(2-Methyl-3- Chloro-4-Hydroxyphenyl)-Anthranilic Acid [periplasm] => H+ [cytosol] + N-(2-Methyl-3- Chloro-4-Hydroxyphenyl)-Anthranilic Acid [cytosol]. Glucuronate transport in via proton symport N-(2-Methyl-3- Chloro-4-Hydroxyphenyl)-Anthranilic Acid, periplasmatic, no gene assigned.
- Tolfenamic Acid M5A [extracellular space] <=> Tolfenamic Acid M5A [periplasm]. Tolfenamic Acid M5A diffusion extracellular to periplasm, no gene assigned.
- H+ [periplasm] + Tolfenamic Acid M5A [periplasm] => H+ [cytosol] + Tolfenamic Acid M5A [cytosol]. Glucuronate transport in via proton symport Tolfenamic Acid M5A, periplasmatic, no gene assigned.
- Tolfenamic Acid M5B [extracellular space] <=> Tolfenamic Acid M5B [periplasm]. Tolfenamic Acid M5B diffusion extracellular to periplasm, no gene assigned.
- H+ [periplasm] + Tolfenamic Acid M5B [periplasm] => H+ [cytosol] + Tolfenamic Acid M5B [cytosol]. Glucuronate transport in via proton symport Tolfenamic Acid M5B, periplasmatic, no gene assigned.
- N-(2-Methyl-3-Chloro-5-Hydroxyphenyl)-Anthranilic Acid [extracellular space] <=> N-(2-Methyl-3-Chloro-5-Hydroxyphenyl)-Anthranilic Acid [periplasm]. N-(2-Methyl-3-Chloro-5-Hydroxyphenyl)-Anthranilic Acid  diffusion extracellular to periplasm, no gene assigned.
- H+ [periplasm] + N-(2-Methyl-3-Chloro-5-Hydroxyphenyl)-Anthranilic Acid [periplasm] => H+ [cytosol] + N-(2-Methyl-3-Chloro-5-Hydroxyphenyl)-Anthranilic Acid [cytosol]. Glucuronate transport in via proton symport N-(2-Methyl-3-Chloro-5-Hydroxyphenyl)-Anthranilic Acid, periplasmatic, no gene assigned.
- N-(2-Methyl-3-Chloro-5-Hydroxyphenyl)-Anthranilic Acid [cytosol] => N-(2-Methyl-3-Chloro-5-Hydroxyphenyl)-Anthranilic Acid [periplasm]. beta-glucuronidase reaction product export N-(2-Methyl-3-Chloro-5-Hydroxyphenyl)-Anthranilic Acid, periplasmatic, no gene assigned.
- N-(2-Carboxy-3-Chlorophenyl)-Anthranilic Acid [extracellular space] <=> N-(2-Carboxy-3-Chlorophenyl)-Anthranilic Acid [periplasm]. N-(2-Carboxy-3-Chlorophenyl)-Anthranilic Acid  diffusion extracellular to periplasm, no gene assigned.
- H+ [periplasm] + N-(2-Carboxy-3-Chlorophenyl)-Anthranilic Acid [periplasm] => H+ [cytosol] + N-(2-Carboxy-3-Chlorophenyl)-Anthranilic Acid [cytosol]. Glucuronate transport in via proton symport N-(2-Carboxy-3-Chlorophenyl)-Anthranilic Acid, periplasmatic, no gene assigned.
- N-(2-Methyl-3-Chloro-4-Metoxyphenyl)-Anthranilic Acid [extracellular space] <=> N-(2-Methyl-3-Chloro-4-Metoxyphenyl)-Anthranilic Acid [periplasm]. N-(2-Methyl-3-Chloro-4-Metoxyphenyl)-Anthranilic Acid  diffusion extracellular to periplasm, no gene assigned.
- H+ [periplasm] + N-(2-Methyl-3-Chloro-4-Metoxyphenyl)-Anthranilic Acid [periplasm] => H+ [cytosol] + N-(2-Methyl-3-Chloro-4-Metoxyphenyl)-Anthranilic Acid [cytosol]. Glucuronate transport in via proton symport N-(2-Methyl-3-Chloro-4-Metoxyphenyl)-Anthranilic Acid, periplasmatic, no gene assigned.
- Tolfenamic Acid [cytosol] => Tolfenamic Acid [periplasm]. beta-glucuronidase reaction product export Tolfenamic Acid, periplasmatic, no gene assigned.
- Tolfenamic Acid [extracellular space] <=> Tolfenamic Acid [periplasm]. Tolfenamic Acid diffusion extracellular to periplasm, no gene assigned.
- Telmisartan Glucuronide [extracellular space] <=> Telmisartan Glucuronide [periplasm]. Telmisartan Glucuronide diffusion extracellular to periplasm, no gene assigned.
- H+ [periplasm] + Telmisartan Glucuronide [periplasm] => H+ [cytosol] + Telmisartan Glucuronide [cytosol]. Glucuronate transport in via proton symport Telmisartan Glucuronide, periplasmatic, no gene assigned.
- Telmisartan [cytosol] => Telmisartan [periplasm]. beta-glucuronidase reaction product export Telmisartan, periplasmatic, no gene assigned.
- Telmisartan [extracellular space] <=> Telmisartan [periplasm]. Telmisartan diffusion extracellular to periplasm, no gene assigned.
- thiomethyl-conjugate-acetaminophen [cytosol] => thiomethyl-conjugate-acetaminophen [periplasm]. beta-glucuronidase reaction product export thiomethyl-conjugate-acetaminophen, periplasmatic, no gene assigned.
- thiomethyl-conjugate-acetaminophen [extracellular space] <=> thiomethyl-conjugate-acetaminophen [periplasm]. thiomethyl-conjugate-acetaminophen diffusion extracellular to periplasm, no gene assigned.
- Trimethylamine N-oxide [extracellular space] <=> Trimethylamine N-oxide [periplasm]. Trimethylamine N-oxide diffusion extracellular to periplasm, no gene assigned.
- trimethylamine [extracellular space] <=> trimethylamine [periplasm]. trimethylamine diffusion extracellular to periplasm, no gene assigned.
- Tolcapone N-Acetyl Amino Glucuronide [extracellular space] <=> Tolcapone N-Acetyl Amino Glucuronide [periplasm]. Tolcapone N-Acetyl Amino Glucuronide diffusion extracellular to periplasm, no gene assigned.
- H+ [periplasm] + Tolcapone N-Acetyl Amino Glucuronide [periplasm] => H+ [cytosol] + Tolcapone N-Acetyl Amino Glucuronide [cytosol]. Glucuronate transport in via proton symport Tolcapone N-Acetyl Amino Glucuronide, periplasmatic, no gene assigned.
- Tolcapone N-Acetyl Amino Metabolite [cytosol] => Tolcapone N-Acetyl Amino Metabolite [periplasm]. beta-glucuronidase reaction product export Tolcapone N-Acetyl Amino Metabolite, periplasmatic, no gene assigned.
- Tolcapone N-Acetyl Amino Metabolite [extracellular space] <=> Tolcapone N-Acetyl Amino Metabolite [periplasm]. Tolcapone N-Acetyl Amino Metabolite diffusion extracellular to periplasm, no gene assigned.
- Tolcapone Amine Glucuronide [extracellular space] <=> Tolcapone Amine Glucuronide [periplasm]. Tolcapone Amine Glucuronide diffusion extracellular to periplasm, no gene assigned.
- H+ [periplasm] + Tolcapone Amine Glucuronide [periplasm] => H+ [cytosol] + Tolcapone Amine Glucuronide [cytosol]. Glucuronate transport in via proton symport Tolcapone Amine Glucuronide, periplasmatic, no gene assigned.
- Tolcapone Amine Derivative [cytosol] => Tolcapone Amine Derivative [periplasm]. beta-glucuronidase reaction product export Tolcapone Amine Derivative, periplasmatic, no gene assigned.
- Tolcapone Amine Derivative [extracellular space] <=> Tolcapone Amine Derivative [periplasm]. Tolcapone Amine Derivative diffusion extracellular to periplasm, no gene assigned.
- Tolcapone 3-Beta-D-Glucuronide [extracellular space] <=> Tolcapone 3-Beta-D-Glucuronide [periplasm]. Tolcapone 3-Beta-D-Glucuronide diffusion extracellular to periplasm, no gene assigned.
- H+ [periplasm] + Tolcapone 3-Beta-D-Glucuronide [periplasm] => H+ [cytosol] + Tolcapone 3-Beta-D-Glucuronide [cytosol]. Glucuronate transport in via proton symport Tolcapone 3-Beta-D-Glucuronide, periplasmatic, no gene assigned.
- Tolcapone [cytosol] => Tolcapone [periplasm]. beta-glucuronidase reaction product export Tolcapone?Ñ?è, periplasmatic, no gene assigned.
- Tolcapone [extracellular space] <=> Tolcapone [periplasm]. Tolcapone?Ñ?è diffusion extracellular to periplasm, no gene assigned.
- Tempol Hydroxylamine [cytosol] => Tempol Hydroxylamine [periplasm]. beta-glucuronidase reaction product export Tempol Hydroxylamine, periplasmatic, no gene assigned.
- Tempol Hydroxylamine [extracellular space] <=> Tempol Hydroxylamine [periplasm]. Tempol Hydroxylamine diffusion extracellular to periplasm, no gene assigned.
- Tempol 1-O-Glucuronide And 4-O-Glucoside [extracellular space] <=> Tempol 1-O-Glucuronide And 4-O-Glucoside [periplasm]. Tempol 1-O-Glucuronide And 4-O-Glucoside diffusion extracellular to periplasm, no gene assigned.
- H+ [periplasm] + Tempol 1-O-Glucuronide And 4-O-Glucoside [periplasm] => H+ [cytosol] + Tempol 1-O-Glucuronide And 4-O-Glucoside [cytosol]. Glucuronate transport in via proton symport Tempol 1-O-Glucuronide And 4-O-Glucoside, periplasmatic, no gene assigned.
- Tempol 4-O-Glucuronide [extracellular space] <=> Tempol 4-O-Glucuronide [periplasm]. Tempol 4-O-Glucuronide diffusion extracellular to periplasm, no gene assigned.
- H+ [periplasm] + Tempol 4-O-Glucuronide [periplasm] => H+ [cytosol] + Tempol 4-O-Glucuronide [cytosol]. Glucuronate transport in via proton symport Tempol 4-O-Glucuronide, periplasmatic, no gene assigned.
- Tempol 4-O-Glucoside [cytosol] => Tempol 4-O-Glucoside [periplasm]. beta-glucuronidase reaction product export Tempol 4-O-Glucoside, periplasmatic, no gene assigned.
- Tempol 4-O-Glucoside [extracellular space] <=> Tempol 4-O-Glucoside [periplasm]. Tempol 4-O-Glucoside diffusion extracellular to periplasm, no gene assigned.
- Trehalose [extracellular space] <=> Trehalose [periplasm]. Trehalose diffusion extracellular to periplasm, no gene assigned.
- Phosphoenolpyruvate [cytosol] + Trehalose [periplasm] => Pyruvate [cytosol] + alpha,alpha-Trehalose 6-phosphate [cytosol]. trehalose transport via PEP:Pyr PTS, periplasmatic (EC 2.7.1.69), no gene assigned.
- L-tryptophan [extracellular space] <=> L-tryptophan [periplasm]. L-tryptophan diffusion extracellular to periplasm, no gene assigned.
- H+ [periplasm] + L-tryptophan [periplasm] <=> H+ [cytosol] + L-tryptophan [cytosol]. L-tryptophan reversible transport via proton symport, periplasmatic, no gene assigned.
- thiomethyl-sulphoxide-acetaminophen-glucuronide [extracellular space] <=> thiomethyl-sulphoxide-acetaminophen-glucuronide [periplasm]. thiomethyl-sulphoxide-acetaminophen-glucuronide diffusion extracellular to periplasm, no gene assigned.
- H+ [periplasm] + thiomethyl-sulphoxide-acetaminophen-glucuronide [periplasm] => H+ [cytosol] + thiomethyl-sulphoxide-acetaminophen-glucuronide [cytosol]. Glucuronate transport in via proton symport thiomethyl-sulphoxide-acetaminophen-glucuronide, periplasmatic, no gene assigned.
- thiosulfate(2-) [extracellular space] <=> thiosulfate(2-) [periplasm]. thiosulfate(2-) diffusion extracellular to periplasm, no gene assigned.
- ATP [cytosol] + H2O [cytosol] + thiosulfate(2-) [periplasm] => ADP [cytosol] + H+ [cytosol] + phosphate [cytosol] + thiosulfate(2-) [cytosol]. thiosulfate transport via ABC system, periplasmatic (EC 3.6.3.25), no gene assigned.
- tetradecanoate (n-C14:0) [extracellular space] <=> tetradecanoate (n-C14:0) [periplasm]. tetradecanoate (n-C14:0) diffusion extracellular to periplasm, no gene assigned.
- H+ [periplasm] + tetradecanoate (n-C14:0) [periplasm] => H+ [cytosol] + tetradecanoate (n-C14:0) [cytosol]. Tetradecanoate transport via proton symport, periplasmatic, no gene assigned.
- L-tyrosine [extracellular space] <=> L-tyrosine [periplasm]. L-tyrosine diffusion extracellular to periplasm, no gene assigned.
- H+ [periplasm] + L-tyrosine [periplasm] <=> H+ [cytosol] + L-tyrosine [cytosol]. L-tyrosine reversible transport via proton symport, periplasmatic, no gene assigned.
- uracil [extracellular space] <=> uracil [periplasm]. uracil diffusion extracellular to periplasm, no gene assigned.
- H+ [periplasm] + uracil [periplasm] => H+ [cytosol] + uracil [cytosol]. uracil transport in via proton symport, periplasmatic, no gene assigned.
- Uridine [extracellular space] <=> Uridine [periplasm]. Uridine diffusion extracellular to periplasm, no gene assigned.
- H+ [periplasm] + Uridine [periplasm] <=> H+ [cytosol] + Uridine [cytosol]. Uridine Transport in via Proton Symport Reversible, periplasmatic, no gene assigned.
- Sodium [periplasm] + Uridine [periplasm] => Sodium [cytosol] + Uridine [cytosol]. Uridine Transport in via Sodium Symport, periplasmatic, no gene assigned.
- L-valine [extracellular space] <=> L-valine [periplasm]. L-valine diffusion extracellular to periplasm, no gene assigned.
- ATP [cytosol] + H2O [cytosol] + L-valine [periplasm] => ADP [cytosol] + H+ [cytosol] + phosphate [cytosol] + L-valine [cytosol]. L-valine transport via ABC system, periplasmatic, no gene assigned.
- H+ [periplasm] + L-valine [periplasm] <=> H+ [cytosol] + L-valine [cytosol]. L-valine reversible transport via proton symport, periplasmatic, no gene assigned.
- Sodium [periplasm] + L-valine [periplasm] => Sodium [cytosol] + L-valine [cytosol]. L-Valine Transport in via Sodium Symport, periplasmatic, no gene assigned.
- Xanthine [extracellular space] <=> Xanthine [periplasm]. Xanthine diffusion extracellular to periplasm, no gene assigned.
- H+ [periplasm] + Xanthine [periplasm] => H+ [cytosol] + Xanthine [cytosol]. xanthine transport in via proton symport, periplasmatic, no gene assigned.
- aldehydo-D-xylose [extracellular space] <=> aldehydo-D-xylose [periplasm]. aldehydo-D-xylose diffusion extracellular to periplasm, no gene assigned.
- ATP [cytosol] + H2O [cytosol] + aldehydo-D-xylose [periplasm] => ADP [cytosol] + H+ [cytosol] + phosphate [cytosol] + aldehydo-D-xylose [cytosol]. D-xylose transport via ABC system, periplasmatic, no gene assigned.
- aldehydo-D-xylose [periplasm] <=> aldehydo-D-xylose [cytosol]. D-Xylose Reversible Transport, periplasmatic, no gene assigned.
- Zinc [extracellular space] <=> Zinc [periplasm]. Zinc diffusion extracellular to periplasm, no gene assigned.
- ATP [cytosol] + H2O [cytosol] + Zinc [periplasm] => ADP [cytosol] + H+ [cytosol] + phosphate [cytosol] + Zinc [cytosol]. zinc transport via ABC system, periplasmatic (EC 3.6.3.5), no gene assigned.

Subsystem: Transport, periplasmatic